One subsystem of SRR9220470.asm1 (Gibbons-Lab/2021_microbiome_course_data), a genome-scale metabolic model of an organism or community that the file does not name: 3 reactions and 3 genes.
The model file names no subsystems; reactions are grouped by the subsystem or pathway that their identifiers have in BiGG, VMH, KEGG or MetaCyc, so a group may be only a fragment of its pathway.

1. Acetolactate synthase (step 2)
   2-(alpha-Hydroxyethyl)thiamine diphosphate + Pyruvate => (S)-2-Acetolactate + Thiamine diphosphate  (cytosol)
   Genes: k141_15_251 or k141_15_252

2. Ketol-acid reductoisomerase
   (S)-2-Aceto-2-hydroxybutanoate => (R)-3-Hydroxy-3-methyl-2-oxopentanoate  (cytosol)
   Genes: k141_15_90

3. Ketol-acid reductoisomerase, (R)-2,3-Dihydroxy-3-methylpentanoate forming
   (R)-3-Hydroxy-3-methyl-2-oxopentanoate + H+ + NADPH => (R)-2,3-Dihydroxy-3-methylpentanoate + NADP+  (cytosol)
   Genes: k141_15_90

Genes: k141_15_251, k141_15_252, k141_15_90

Subsystem: Amino acid metabolism: Valine, Leucine and Isoleucine biosynthesis